Polyketide sugar unit biosynthesis in Rickettsia canadensis str. CA410
Subsystem of Path2Models BMID000000140360, a genome-scale metabolic model of Rickettsia canadensis str. CA410. It holds 1 reaction and 1 gene.
The model assigns no subsystems; reactions are grouped by the KEGG pathway of their KEGG reaction, so a group may be only a fragment of its pathway. Arrows are two-way because the pipeline did not curate directions.

reaction | equation | compartment | EC | gene rule | PMID
dTDP-6-deoxy-L-talose:NADP+ 4-oxidoreductase | H(+) + dTDP-4-dehydro-6-deoxy-L-mannose(2-) + NADPH ⇌ NADP(+) + dTDP-6-deoxy-beta-L-mannose | intracellular | 1.1.1.133, 1.1.1.134 | RCA_03475 | -